One subsystem of EMBL GEMs Clostridium botulinum A str ATCC 3502, a genome-scale metabolic model of Clostridium botulinum A str ATCC 3502: 33 reactions and 21 genes.
The model file names no subsystems; reactions are grouped by the subsystem or pathway that their identifiers have in BiGG, VMH, KEGG or MetaCyc, so a group may be only a fragment of its pathway.

reaction | equation | compartment | EC | gene rule | PMID
Acetoacetate transport via proton symport | Acetoacetate [extracellular space] + H+ [extracellular space] <=> Acetoacetate [cytosol] + H+ [cytosol] | several | - | - | -
Acetaldehyde reversible transport | Acetaldehyde [extracellular space] <=> Acetaldehyde [cytosol] | several | - | none (spontaneous) | -
L alanine reversible transport via proton symport | L-Alanine [extracellular space] + H+ [extracellular space] <=> L-Alanine [cytosol] + H+ [cytosol] | several | - | YP_001253769.1 or YP_001253816.1 or YP_001255073.1 or YP_001255399.1 | -
Alanine-Sodium symporter | L-Alanine [extracellular space] + Sodium [extracellular space] => L-Alanine [cytosol] + Sodium [cytosol] | several | - | YP_001255073.1 | -
D arabinose reversible transport | D Arabinose [extracellular space] <=> D Arabinose [cytosol] | several | - | - | -
L arganine reversible transport via proton symport | L-Arginine [extracellular space] + H+ [extracellular space] => L-Arginine [cytosol] + H+ [cytosol] | several | - | YP_001253072.1 | -
Benzoate transport (diffusion) | Benzoate [extracellular space] <=> Benzoate [cytosol] | several | - | none (spontaneous) | -
Lysine/Cadaverine antiporter | 1,5-Diaminopentane [cytosol] + H+ [extracellular space] + L-Lysine [extracellular space] => H+ [cytosol] + L-Lysine [cytosol] + 1,5-Diaminopentane [extracellular space] | several | - | - | -
CO2 transporter via diffusion | CO2 [extracellular space] <=> CO2 [cytosol] | several | - | none (spontaneous) | -
CO transporter via diffusion | Carbon monoxide [cytosol] <=> Carbon monoxide [extracellular space] | several | - | - | -
Deoxycytidine transport in via proton symport | Deoxycytidine [extracellular space] + H+ [extracellular space] => Deoxycytidine [cytosol] + H+ [cytosol] | several | - | YP_001253137.1 | -
D lactate transport via proton symport | H+ [extracellular space] + D-Lactate [extracellular space] <=> H+ [cytosol] + D-Lactate [cytosol] | several | - | YP_001253537.1 | -
Deoxyribose transport via ABC system | ATP [cytosol] + H2O [cytosol] + Deoxyribose [extracellular space] => ADP [cytosol] + H+ [cytosol] + Phosphate [cytosol] + Deoxyribose [cytosol] | several | - | - | -
Ethanolamine transport via diffusion  extracellular | Ethanolamine [extracellular space] <=> Ethanolamine [cytosol] | several | - | - | -
Glycine reversible transport via proton symport | Glycine [extracellular space] + H+ [extracellular space] <=> Glycine [cytosol] + H+ [cytosol] | several | - | YP_001255073.1 or YP_001255399.1 | -
Guanine reversible transport via proton symport | Guanine [extracellular space] + H+ [extracellular space] => Guanine [cytosol] + H+ [cytosol] | several | - | YP_001255398.1 | -
H2O transport via diffusion | H2O [extracellular space] <=> H2O [cytosol] | several | - | none (spontaneous) | -
H2St | Hydrogen sulfide [extracellular space] <=> Hydrogen sulfide [cytosol] | several | - | none (spontaneous) | -
Hypoxanthine reversible transport via proton symport | H+ [extracellular space] + Hypoxanthine [extracellular space] => H+ [cytosol] + Hypoxanthine [cytosol] | several | - | YP_001255398.1 | -
Potassium reversible transport  via proton symport | H+ [extracellular space] + Potassium [extracellular space] => H+ [cytosol] + Potassium [cytosol] | several | - | YP_001253839.1 or YP_001255623.1 or (YP_001255623.1 and YP_001255624.1) | -
L lysine reversible transport via proton symport | H+ [extracellular space] + L-Lysine [extracellular space] => H+ [cytosol] + L-Lysine [cytosol] | several | - | YP_001252793.1 | -
Sodium proton antiporter  HNA is 11 | Sodium [cytosol] + H+ [extracellular space] => H+ [cytosol] + Sodium [extracellular space] | several | - | YP_001252905.1 or YP_001254324.1 or YP_001255884.1 | -
Ammonia reversible transport | Ammonium [extracellular space] <=> Ammonium [cytosol] | several | - | none (spontaneous) | -
NO transport (diffusion) | Nitric oxide [extracellular space] <=> Nitric oxide [cytosol] | several | - | - | -
O2 transport  diffusion | O2 [extracellular space] <=> O2 [cytosol] | several | - | none (spontaneous) | -
Pantothenate reversible transport via proton symport | H+ [extracellular space] + (R)-Pantothenate [extracellular space] <=> H+ [cytosol] + (R)-Pantothenate [cytosol] | several | - | YP_001256064.1 | -
Pantothenate sodium symporter | Sodium [extracellular space] + (R)-Pantothenate [extracellular space] <=> Sodium [cytosol] + (R)-Pantothenate [cytosol] | several | - | YP_001252911.1 | -
Putrescine/ornithine antiporter | Ornithine [cytosol] + Putrescine [extracellular space] <=> Putrescine [cytosol] + Ornithine [extracellular space] | several | - | YP_001253893.1 | -
L-serine via sodium symport | Sodium [extracellular space] + L-Serine [extracellular space] => Sodium [cytosol] + L-Serine [cytosol] | several | - | YP_001255888.1 | -
Spermidine transport out via proton antiport | Spermidine [cytosol] + H+ [extracellular space] => H+ [cytosol] + Spermidine [extracellular space] | several | - | YP_001253856.1 | -
Succinate transport via proton symport | H+ [extracellular space] + Succinate [extracellular space] <=> H+ [cytosol] + Succinate [cytosol] | several | - | YP_001253108.1 | -
L-threonine  via sodium symport | Sodium [extracellular space] + L-Threonine [extracellular space] => Sodium [cytosol] + L-Threonine [cytosol] | several | - | YP_001255888.1 | -
Uridine transport in via proton symport | H+ [extracellular space] + Uridine [extracellular space] => H+ [cytosol] + Uridine [cytosol] | several | - | YP_001253137.1 | -

Genes: YP_001253769.1, YP_001253816.1, YP_001255073.1, YP_001255399.1, YP_001253072.1, YP_001253137.1, YP_001253537.1, YP_001255398.1, YP_001253839.1, YP_001255623.1, YP_001255624.1, YP_001252793.1, YP_001252905.1, YP_001254324.1, YP_001255884.1, YP_001256064.1, YP_001252911.1, YP_001253893.1, YP_001255888.1, YP_001253856.1, YP_001253108.1

Subsystem: Transport, extracellular